photorespiration in an organism or community that the file does not name
Subsystem of filtered-Reactions.tbl (DriesClose/Validation-PaRMMoSaHN), a genome-scale metabolic model of an organism or community that the file does not name. It holds 6 reactions and 5 genes.

1. Glycolate:NAD+ oxidoreductase (rxn00512_c0), EC 1.1.1.29
   NAD + Glycolate → H+ + Glyoxalate + NADH  (cytosol)
   Genes: HFBJIN_05045 or HFBJIN_10075 or HFBJIN_25225

2. D-Glycerate:NAD+ 2-oxidoreductase (rxn01011_c0), EC 1.1.1.29
   NAD + Glycerate ⇌ H+ + NADH + Hydroxypyruvate  (cytosol)
   Genes: HFBJIN_05045 or HFBJIN_10075 or HFBJIN_25225

3. ATP:(R)-glycerate 3-phosphotransferase (rxn01102_c0), EC 2.7.1.31
   ATP + Glycerate → H+ + ADP + 3-Phosphoglycerate  (cytosol)
   Genes: HFBJIN_22815

4. ATP:(R)-glycerate 2-phosphotransferase (rxn08647_c0), EC 2.7.1.31
   ATP + Glycerate → H+ + ADP + 2-Phospho-D-glycerate  (cytosol)
   Genes: HFBJIN_22815

5. 5,10-Methylenetetrahydrofolate:glycine hydroxymethyltransferase (rxn00692_c0), EC 2.1.2.1
   H2O + Glycine + 5-10-Methylenetetrahydrofolate ⇌ L-Serine + Tetrahydrofolate  (cytosol)
   Genes: HFBJIN_09645

6. 5,10-methylenetetrahydromethanopterin:glycine hydroxymethyltransferase (rxn15964_c0), EC 2.1.2.1
   L-Serine + H4MPT → H2O + Glycine + 5,10-Methylenetetrahydromethanopterin  (cytosol)
   Genes: HFBJIN_09645 Closed in the default model.

Genes: HFBJIN_05045, HFBJIN_10075, HFBJIN_25225, HFBJIN_09645, HFBJIN_22815